Brevinema_sp_MAG_01_testmultiplegenomes (TheMEMOLab/SalmonMicrobialGenomeAtlas_SMGA): Cholesterol metabolism
Organism: an organism or community that the file does not name
5 reactions and 2 genes.

reaction | equation | compartment | EC | gene rule | PMID
Dimethylallyltranstransferase | Dimethylallyl diphosphate + Isopentenyl diphosphate => Geranyl diphosphate + Diphosphate | cytosol | 2.5.1.1 | - | -
Geranyltranstransferase | Geranyl diphosphate + Isopentenyl diphosphate => Farnesyl diphosphate + Diphosphate | cytosol | 2.5.1.10 | - | -
Farnesyltranstransferase | Farnesyl diphosphate + Isopentenyl diphosphate => 2-trans,6-trans,10-trans-geranylgeranyl diphosphate(3-) + Diphosphate | cytosol | 2.5.1.29 | Brevinema_sp._MAG_01__testmultiplegenomes.RAST.CDS.597 | -
Farnesyltranstransferase (Trans, Trans, Cis-Geranylgeranyl Diphosphate-Generating) | Farnesyl diphosphate + Isopentenyl diphosphate => Diphosphate + trans,trans,cis-Geranylgeranyl diphosphate | cytosol | 2.5.1.- | Brevinema_sp._MAG_01__testmultiplegenomes.RAST.CDS.177 | -
(R)-Mevalonate:NADP+ Oxidoreductase (Coa Acylating) | CoA + (R)-mevalonate + 2 NADP+ <=> 2 H+ + Hydroxymethylglutaryl-CoA + 2 NADPH | cytosol | - | - | -